One subsystem of Oribacterium_sp._P6A1_[OrispP6A1_FD]-draft (thh32/MiMiC2), a genome-scale metabolic model of Oribacterium sp. P6A1: 4 reactions and 3 genes.

- 2-Oxoglutarate + N-Acetylornithine <-> L-Glutamate + 2-Acetamido-5-oxopentanoate in the cytosol. N2-Acetyl-L-ornithine:2-oxoglutarate aminotransferase (EC 2.6.1.11, 2.6.1.69), encoded by scaffold00001_159309_158137.
- L-Glutamate + Acetyl-CoA -> H+ + CoA + N-Acetyl-L-glutamate in the cytosol. Acetyl-CoA:L-glutamate N-acetyltransferase (EC 2.3.1.1), encoded by scaffold00001_161451_160348.
- ATP + N-Acetyl-L-glutamate <-> ADP + n-acetylglutamyl-phosphate in the cytosol. ATP:N-acetyl-L-glutamate 5-phosphotransferase (EC 2.7.2.8), encoded by scaffold00001_160254_159412.
- Phosphate + NADP + 2-Acetamido-5-oxopentanoate <-> H+ + NADPH + n-acetylglutamyl-phosphate in the cytosol. N-acetyl-L-glutamate-5-semialdehyde:NADP+ 5-oxidoreductase (phosphrylating) (EC 1.2.1.38), no gene assigned.

Genes: scaffold00001_161451_160348, scaffold00001_159309_158137, scaffold00001_160254_159412

Subsystem: L-ornithine biosynthesis I